One subsystem of 1423763.3 (emmamglass/ProbioticsAndWomensHealth), a genome-scale metabolic model of Lactobacillus kalixensis DSM 16043: 12 reactions and 17 genes.
The model file names no subsystems; reactions are grouped by the subsystem or pathway that their identifiers have in BiGG, VMH, KEGG or MetaCyc, so a group may be only a fragment of its pathway.
Identifiers like lru:HMPREF0538_21285 are KEGG genes, often of other species, which seem to stand in for this genome's matching genes.

reaction | equation | compartment | EC | gene rule | PMID
ATP:L-homoserine O-phosphotransferase | L-Homoserine + ATP → O-Phospho-L-homoserine + ADP + H+ | cytosol | 2.7.1.39 | lru:HMPREF0538_21285 | -
O-Phospho-L-homoserine phospho-lyase (adding water) | H2O + O-Phospho-L-homoserine → L-Threonine + Phosphate | cytosol | 4.2.3.1, 4.2.99.2 | lac:LBA1214 | -
L-O-Phosphoserine phosphohydrolase | phosphoserine + H2O → Phosphate + L-Serine | cytosol | 3.1.3.3 | bant:A16_20800 | -
5,10-Methylenetetrahydrofolate:glycine hydroxymethyltransferase | L-Serine + Tetrahydrofolate ⇌ H2O + Glycine + 5-10-Methylenetetrahydrofolate | cytosol | 2.1.2.1 | lae:LBAT_0323 or aji:C0Z10_10315 | -
L-Serine Ammonia-Lyase | L-Serine → NH3 + Pyruvate | cytosol | 4.2.1.13, 4.3.1.17, 4.3.1.19 | lhl:LBHH_0674 or lac:LBA1397 | -
R09800 | Ectoine + H2O ⇌ (2S)-2-acetamido-4-aminobutanoate | cytosol | 3.5.4.44 | rel:REMIM1_PC00118 or keb:GXN75_13265 or bbev:BBEV_1548 | -
Aspartate Kinase | ATP + L-Aspartate ⇌ 4-Phospho-L-aspartate + ADP | cytosol | 2.7.2.4 | lay:LAB52_04250 or lgl:AO203_09805 | -
Aspartate-Semialdehyde Dehydrogenase | NADPH + H+ + 4-Phospho-L-aspartate ⇌ NADP + Phosphate + L-Aspartate4-semialdehyde | cytosol | 1.2.1.11 | lcr:LCRIS_00880 or kci:CKCE_0405 | -
L-2,4-diaminobutyrate:2-oxoglutarate 4-aminotransferase | L-Aspartate4-semialdehyde + L-Glutamate ⇌ L-2,4-Diaminobutyrate + 2-Oxoglutarate | cytosol | 2.6.1.-, 2.6.1.76 | mmob:F6R98_00885 | -
Homoserine Dehydrogenase | NAD + L-Homoserine ⇌ NADH + H+ + L-Aspartate4-semialdehyde | cytosol | 1.1.1.3 | lfe:LAF_1145 | -
Homoserine Dehydrogenase | NADP + L-Homoserine ⇌ NADPH + H+ + L-Aspartate4-semialdehyde | cytosol | 1.1.1.3 | lfe:LAF_1145 | -
D-Glycerate Dehydrogenase | NAD + Glycerate ⇌ Hydroxypyruvate + NADH + H+ | cytosol | 1.1.1.26, 1.1.1.29, 1.1.1.81 | lamy:B1745_03820 | -

Genes: lru:HMPREF0538_21285, lae:LBAT_0323, aji:C0Z10_10315, lhl:LBHH_0674, lac:LBA1397, bant:A16_20800, rel:REMIM1_PC00118, keb:GXN75_13265, bbev:BBEV_1548, lay:LAB52_04250, lgl:AO203_09805, lac:LBA1214, mmob:F6R98_00885, lcr:LCRIS_00880, kci:CKCE_0405, lfe:LAF_1145, lamy:B1745_03820

Subsystem: Glycine, serine and threonine metabolism